Cysteine and methionine metabolism in Helicobacter pylori SNT49
Subsystem of Path2Models BMID000000142364, a genome-scale metabolic model of Helicobacter pylori SNT49. It holds 21 reactions and 16 genes.
The model assigns no subsystems; reactions are grouped by the KEGG pathway of their KEGG reaction, so a group may be only a fragment of its pathway. Arrows are two-way because the pipeline did not curate directions.

1. ATP:L-aspartate 4-phosphotransferase (MNXR861_i), EC 2.7.2.4
   ATP + L-aspartate(1-) <-> 4-phosphonato-L-aspartic acid(2-) + ADP  (intracellular)
   Genes: HPSNT_06160

2. L-Aspartate-4-semialdehyde:NADP+ oxidoreductase (phosphorylating) (MNXR832_i), EC 1.2.1.11
   H(+) + 4-phosphonato-L-aspartic acid(2-) + NADPH <-> L-aspartate 4-semialdehyde + NADP(+) + phosphate  (intracellular)
   Genes: HPSNT_05935

3. L-Homoserine:NAD+ oxidoreductase (MNXR3044_i), EC 1.1.1.3
   H(+) + NADH(2-) + L-aspartate 4-semialdehyde <-> L-homoserine zwitterion + NAD(+)  (intracellular)
   Genes: HPSNT_04260

4. L-homoserine:NADP+ oxidoreductase (MNXR3045_i), EC 1.1.1.3
   H(+) + L-aspartate 4-semialdehyde + NADPH <-> L-homoserine zwitterion + NADP(+)  (intracellular)
   Genes: HPSNT_04260

5. Methylthioadenosine methylthioribohydrolase (MNXR55735_i), EC 3.2.2.16, 3.2.2.9
   adenine + 5-S-methyl-5-thio-alpha-D-ribofuranose <-> 5'-S-methyl-5'-thioadenosine + H2O  (intracellular)
   Genes: HPSNT_00615

6. S-adenosylmethioninamine:putrescine 3-aminopropyltransferase (MNXR4892_i), EC 2.5.1.16
   H(+) + spermidine(3+) + 5'-S-methyl-5'-thioadenosine <-> putrescine + S-adenosylmethioninaminium  (intracellular)
   Genes: HPSNT_04315

7. S-adenosylmethioninamine:spermidine 3-aminopropyltransferase (MNXR4895_i), EC 2.5.1.16, 2.5.1.22
   H(+) + 5'-S-methyl-5'-thioadenosine + spermine(4+) <-> spermidine(3+) + S-adenosylmethioninaminium  (intracellular)
   Genes: HPSNT_04315

8. L-cystathionine L-homocysteine-lyase (deaminating; pyruvate-forming) (MNXR1361_i), EC 4.4.1.8
   H2O + L-cystathionine dizwitterion <-> homocysteine zwitterion + NH4(+) + pyruvate  (intracellular)
   Genes: HPSNT_00705

9. S-(5-deoxy-D-ribos-5-yl)-L-homocysteine homocysteine-lyase [(4S)-4,5-dihydroxypentan-2,3-dione-forming] (MNXR4623_i), EC 4.4.1.21
   homocysteine zwitterion + (S)-4,5-dihydroxypentane-2,3-dione <-> S-(5-deoxy-D-ribos-5-yl)-L-homocysteine zwitterion  (intracellular)
   Genes: HPSNT_00700

10. S-Adenosyl-L-homocysteine homocysteinylribohydrolase (MNXR579_i), EC 3.2.2.9
   adenine + S-(5-deoxy-D-ribos-5-yl)-L-homocysteine zwitterion <-> S-adenosyl-L-homocysteine + H2O  (intracellular)
   Genes: HPSNT_00615

11. S-Adenosyl-L-methionine:DNA (cytosine-5-)-methyltransferase (MNXR59724_i), EC 2.1.1.37
   H(+) + a DNA 5-methylcytosine + S-adenosyl-L-homocysteine <-> DNA-Cytosines + S-adenosyl-L-methionine  (intracellular)
   Genes: HPSNT_00235 or HPSNT_02480 or HPSNT_04400 or HPSNT_05575

12. ATP:L-methionine S-adenosyltransferase (MNXR3487_i), EC 2.5.1.6
   H2O + ATP + L-methionine zwitterion <-> diphosphate(3-) + S-adenosyl-L-methionine + phosphate  (intracellular)
   Genes: HPSNT_01165

13. L-Cystine L-Cysteine-lyase (deaminating) (MNXR1351_i), EC 4.4.1.1, 4.4.1.8
   H2O + L-cystine zwitterion <-> NH4(+) + pyruvate + 3-disulfanyl-L-alanine zwitterion  (intracellular)
   Genes: HPSNT_00705

14. L-Cysteine hydrogen-sulfide-lyase (deaminating; pyruvate-forming) (MNXR32753_i), EC 4.1.99.1, 4.4.1.1, 4.4.1.8
   H2O + L-cysteine zwitterion <-> H(+) + NH4(+) + pyruvate + hydrogen sulfide  (intracellular)
   Genes: HPSNT_00705

15. O3-acetyl-L-serine:hydrogen-sulfide 2-amino-2-carboxyethyltransferase (MNXR30965_i), EC 2.5.1.47, 2.5.1.49, 2.5.1.65, 4.2.99.8
   acetate + L-cysteine zwitterion <-> O-acetyl-L-serine zwitterion + hydrogen sulfide  (intracellular)
   Genes: HPSNT_00710

16. acetyl-CoA:L-serine O-acetyltransferase (MNXR4808_i), EC 2.3.1.30
   CoA + O-acetyl-L-serine zwitterion <-> acetyl-CoA(4-) + L-serine  (intracellular)
   Genes: HPSNT_06055

17. L-Serine hydro-lyase (MNXR4815_i), EC 4.3.1.17
   2-aminoacrylic acid + H2O <-> L-serine  (intracellular)
   Genes: HPSNT_00815

18. L-cysteate:2-oxoglutarate aminotransferase (MNXR31786_i), EC 2.6.1.1
   2-oxoglutarate + L-cysteate(1-) <-> 3-sulfonatopyruvate(2-) + L-glutamate  (intracellular)
   Genes: HPSNT_03470

19. 3-sulfino-L-alanine:2-oxoglutarate aminotransferase (MNXR54915_i), EC 2.6.1.-, 2.6.1.1
   2-oxoglutarate + 3-sulfino-L-alanine <-> 3-sulfinyl-pyruvate + L-glutamate  (intracellular)
   Genes: HPSNT_03470

20. L-Cysteine:2-oxoglutarate aminotransferase (MNXR30967_i), EC 2.6.1.1, 2.6.1.3
   2-oxoglutarate + L-cysteine zwitterion <-> 3-mercaptopyruvate + L-glutamate  (intracellular)
   Genes: HPSNT_03470

21. L-cysteine:2-oxoglutarate aminotransferase (MNXR1357_i), EC 2.6.1.1
   2-oxoglutarate + L-cysteine zwitterion <-> 3-mercaptopyruvate + glutamate(1-)  (intracellular)
   Genes: HPSNT_03470